Path2Models BMID000000141363: Chloroalkane and chloroalkene degradation
Organism: Rubrivivax gelatinosus (strain NBRC 100245 / IL144)
7 reactions and 10 genes.
The model assigns no subsystems; reactions are grouped by the KEGG pathway of their KEGG reaction, so a group may be only a fragment of its pathway. Arrows are two-way because the pipeline did not curate directions.

1. Chloroacetic acid halidohydrolase (MNXR9912_i), EC 3.8.1.10, 3.8.1.2, 3.8.1.3, 3.8.1.9
   H(+) + glycolate + Cl(-) ⇌ chloroacetate + H2O  (intracellular)
   Genes: RGE_45940

2. Chloroacetaldehyde:NAD+ oxidoreductase (MNXR16009_i), EC 1.2.1.-, 1.2.1.3
   2 H(+) + NADH(2-) + chloroacetate ⇌ chloroacetaldehyde + H2O + NAD(+)  (intracellular)
   Genes: RGE_35630

3. trans-3-Chloro-2-propene-1-ol:NAD+ oxidoreductase (MNXR15972_i), EC 1.1.1.1
   H(+) + NADH(2-) + trans-3-Chloroallyl aldehyde ⇌ 3-chloroprop-2-en-1-ol + NAD(+)  (intracellular)
   Genes: RGE_11350 or RGE_38410

4. cis-3-chloro-2-propene-1-ol:NAD+ oxidoreductase (MNXR15973_i), EC 1.1.1.1
   H(+) + NADH(2-) + cis-3-Chloroallyl aldehyde ⇌ cis-3-chloroprop-2-en-1-ol + NAD(+)  (intracellular)
   Genes: RGE_11350 or RGE_38410

5. reduced ferredoxin:acetylene oxidoreductase (ATP-hydrolysing) (MNXR10316_i), EC 1.18.6.1
   2 H(+) + reduced ferredoxin + H2O + ATP + acetylene ⇌ oxidized ferredoxin + ADP + phosphate + ethene  (intracellular)
   Genes: RGE_25430 or RGE_25450 or RGE_42880 or RGE_42890 or RGE_42900 or RGE_43110

6. R05237 (MNXR15975_i), EC 1.2.1.3
   H2O + trans-3-Chloroallyl aldehyde ⇌ 2 H(+) + 3-chloroacrylate  (intracellular)
   Genes: RGE_35630

7. R05238 (MNXR59811_i), EC 1.2.1.3
   H2O + cis-3-Chloroallyl aldehyde ⇌ 2 H(+) + cis-3-Chloroacrylic acid  (intracellular)
   Genes: RGE_35630